mutant_thrA (IdunBurgos/SteadierCom-Case-Studies): Cofactor and Prosthetic Group Biosynthesis
Organism: an organism or community that the file does not name
221 reactions and 186 genes.
The model file names no subsystems; reactions are grouped by the subsystem or pathway that their identifiers have in BiGG, VMH, KEGG or MetaCyc, so a group may be only a fragment of its pathway.

1. 3,4-Dihydroxy-2-butanone-4-phosphate synthase, EC 4.1.99.12
   D-Ribulose 5-phosphate → 3,4-dihydroxy-2-butanone 4-phosphate + Formate + H+  (cytosol)
   Genes: ribB

2. Riboflavin synthase, EC 2.5.1.9, 2.5.1.78
   4-(1-D-Ribitylamino)-5-aminouracil + 3,4-dihydroxy-2-butanone 4-phosphate → 6,7-Dimethyl-8-(1-D-ribityl)lumazine + 2 H2O + Phosphate  (cytosol)
   Genes: ribE

3. Riboflavin synthase, EC 2.5.1.9
   2 6,7-Dimethyl-8-(1-D-ribityl)lumazine → 4-(1-D-Ribitylamino)-5-aminouracil + Riboflavin  (cytosol)
   Genes: ribC

4. Riboflavin kinase, EC 2.7.1.26
   ATP + Riboflavin → ADP + FMN + H+  (cytosol)
   Genes: ribF

5. FMN adenylyltransferase, EC 2.7.7.2
   ATP + FMN + H+ → FAD + Diphosphate  (cytosol)
   Genes: ribF

6. FMN reductase, EC 1.5.1.38, 1.5.1.39, 1.5.1.-
   FMN + H+ + NADPH → Reduced FMN + NADP+  (cytosol)
   Genes: fre or ssuE or (cysJ and cysI)

7. FMN reductase, EC 1.5.1.41, 1.5.1.42, 1.5.1.36, 1.5.1.39, 1.5.1.-
   FMN + H+ + NADH → Reduced FMN + NAD+  (cytosol)
   Genes: ssuE or fre

8. Flavin reductase, EC 1.5.1.41, 1.5.1.30
   H+ + NADPH + Riboflavin → NADP+ + Reduced riboflavin  (cytosol)
   Genes: fre or (cysJ and cysI)

9. Flavin reductase (NAD), EC 1.5.1.41, 1.5.1.36
   H+ + NADH + Riboflavin → NAD+ + Reduced riboflavin  (cytosol)
   Genes: fre

10. Glutathione oxidoreductase, EC 1.8.1.7
   Oxidized glutathione + H+ + NADPH ⇌ 2 Reduced glutathione + NADP+  (cytosol)
   Genes: gor

11. Formaldehyde glutathione ligase (spontaneous), EC 4.4.1.22
   Formaldehyde + Reduced glutathione ⇌ Hydroxymethylglutathione  (cytosol)
   Genes: none (spontaneous)

12. Formaldehyde dehydrogenase, EC 1.1.1.284
   Hydroxymethylglutathione + NAD+ ⇌ S-Formylglutathione + H+ + NADH  (cytosol)
   Genes: frmA

13. S-Formylglutathione hydralase, EC 3.1.2.12
   S-Formylglutathione + H2O → Formate + Reduced glutathione + H+  (cytosol)
   Genes: yeiG or frmB

14. NAD diphosphatase, EC 3.6.1.22, 3.6.1.9
   H2O + NAD+ → AMP + 2 H+ + NMN  (cytosol)
   Genes: nudC or ligA

15. Nicotinamide-nucleotide adenylyltransferase, EC 2.7.7.18, 2.7.7.1
   ATP + H+ + NMN → NAD+ + Diphosphate  (cytosol)
   Genes: nadR or nadD

16. Nicotinamide-nucleotide amidase, EC 3.5.1.42
   H2O + NMN → Ammonium + Nicotinate D-ribonucleotide  (cytosol)
   Genes: pncC

17. Nicotinate-nucleotide dimethylbenzimidazole phosphoribosyltransferase, EC 2.4.2.21
   5,6-Dimethylbenzimidazole + Nicotinate D-ribonucleotide → N1-(5-Phospho-alpha-D-ribosyl)-5,6-dimethylbenzimidazole + H+ + Nicotinate  (cytosol)
   Genes: cobT

18. Alpha-ribazole 5-phosphate phosphatase, EC 3.1.3.73
   N1-(5-Phospho-alpha-D-ribosyl)-5,6-dimethylbenzimidazole + H2O → Phosphate + N1-(alpha-D-ribosyl)-5,6-dimethylbenzimidazole  (cytosol)
   Genes: cobC

19. Adenosylcobalamin 5'-phosphate synthase, EC 2.7.8.26
   Adenosine-GDP-cobinamide + N1-(alpha-D-ribosyl)-5,6-dimethylbenzimidazole → Adenosylcobalamin + GMP + H+  (cytosol)
   Genes: cobS

20. Cob(I)alamin adenosyltransferase, EC 2.5.1.17
   ATP + Cob(I)alamin + H+ ⇌ Adenosylcobalamin + Inorganic triphosphate  (cytosol)
   Genes: btuR

21. Cobinamide adenyltransferase, EC 2.5.1.17
   ATP + Cobinamide + H+ ⇌ Adenosyl cobinamide + Inorganic triphosphate  (cytosol)
   Genes: btuR

22. Adenosyl cobinamide kinase, EC 2.7.1.156
   Adenosyl cobinamide + ATP → Adenosyl cobinamide phosphate + ADP + H+  (cytosol)
   Genes: cobU

23. Adenosyl cobinamide phosphate guanyltransferase, EC 2.7.7.62
   Adenosyl cobinamide phosphate + GTP + H+ → Adenosine-GDP-cobinamide + Diphosphate  (cytosol)
   Genes: cobU

24. Nicotinic acid mononucleotide pyrophosphorylase, EC 6.3.4.21
   ATP + H2O + Nicotinate + 5-Phospho-alpha-D-ribose 1-diphosphate → ADP + Nicotinate D-ribonucleotide + Phosphate + Diphosphate  (cytosol)
   Genes: pncB

25. NMN nucleosidase, EC 3.2.2.14
   H2O + NMN → H+ + Nicotinamide + Alpha-D-Ribose 5-phosphate  (cytosol)

26. Nicotinamidase, EC 3.5.1.19
   H2O + Nicotinamide → Nicotinate + Ammonium  (cytosol)
   Genes: pncA

27. Hydroxymethylpyrimidine kinase (ATP), EC 2.7.1.49
   4-Amino-5-hydroxymethyl-2-methylpyrimidine + ATP → 4-Amino-2-methyl-5-phosphomethylpyrimidine + ADP + H+  (cytosol)
   Genes: thiD or pdxK

28. Phosphomethylpyrimidine kinase, EC 2.7.4.7
   4-Amino-2-methyl-5-phosphomethylpyrimidine + ATP → 2-Methyl-4-amino-5-hydroxymethylpyrimidine diphosphate + ADP  (cytosol)
   Genes: thiD

29. Thiamine-phosphate diphosphorylase, EC 2.5.1.3
   2-Methyl-4-amino-5-hydroxymethylpyrimidine diphosphate + 4-Methyl-5-(2-phosphoethyl)-thiazole + H+ → Diphosphate + Thiamin monophosphate  (cytosol)
   Genes: thiE

30. Thiamine-phosphate kinase, EC 2.7.4.16
   ATP + Thiamin monophosphate → ADP + Thiamine diphosphate  (cytosol)
   Genes: thiL

31. Thiamin pyrophosphatase, EC 3.6.1.-, 3.6.1.15
   H2O + Thiamine diphosphate → H+ + Phosphate + Thiamin monophosphate  (cytosol)
   Genes: nudJ

32. ThDP adenylyl transferase, EC 2.7.7
   ADP + H+ + Thiamine diphosphate → Adenosine thiamine triphosphate + Phosphate  (cytosol)

33. 2-Methyl-4-amino-5-hydroxymethylpyrimidine diphosphatase
   2-Methyl-4-amino-5-hydroxymethylpyrimidine diphosphate + H2O → 4-Amino-2-methyl-5-phosphomethylpyrimidine + H+ + Phosphate  (cytosol)
   Genes: cof or nudJ

34. NAD kinase, EC 2.7.1.23
   ATP + NAD+ → ADP + H+ + NADP+  (cytosol)
   Genes: nadK

35. Isochorismate synthase, EC 5.4.4.2
   Chorismate ⇌ Isochorismate  (cytosol)
   Genes: menF

36. Isochorismatase, EC 3.3.2.1
   H2O + Isochorismate → 2,3-Dihydro-2,3-dihydroxybenzoate + Pyruvate  (cytosol)
   Genes: entB

37. 2,3-dihydro-2,3-dihydroxybenzoate dehydrogenase, EC 1.3.1.28
   2,3-Dihydro-2,3-dihydroxybenzoate + NAD+ ⇌ 2,3-Dihydroxybenzoate + H+ + NADH  (cytosol)
   Genes: entA

38. 2,3-dihydroxybenzoate adenylate synthase, EC 2.7.7.58
   2,3-Dihydroxybenzoate + ATP + H+ → (2,3-Dihydroxybenzoyl)adenylate + Diphosphate  (cytosol)
   Genes: entE

39. Enterochelin synthase
   3 (2,3-Dihydroxybenzoyl)adenylate + 3 L-seryl-AMP → 6 AMP + Enterochelin + 9 H+  (cytosol)
   Genes: entD

40. 1-deoxy-D-xylulose 5-phosphate synthase, EC 2.2.1.7
   Glyceraldehyde 3-phosphate + H+ + Pyruvate → CO2 + 1-deoxy-D-xylulose 5-phosphate  (cytosol)
   Genes: dxs

41. 1-deoxy-D-xylulose reductoisomerase, EC 1.1.1.267
   1-deoxy-D-xylulose 5-phosphate + H+ + NADPH → 2-C-methyl-D-erythritol 4-phosphate + NADP+  (cytosol)
   Genes: dxr

42. 2-C-methyl-D-erythritol 4-phosphate cytidylyltransferase, EC 2.7.7.60
   2-C-methyl-D-erythritol 4-phosphate + CTP + H+ → 4-(cytidine 5'-diphospho)-2-C-methyl-D-erythritol + Diphosphate  (cytosol)
   Genes: ispD

43. 4-(cytidine 5'-diphospho)-2-C-methyl-D-erythritol kinase, EC 2.7.1.148
   4-(cytidine 5'-diphospho)-2-C-methyl-D-erythritol + ATP → 2-phospho-4-(cytidine 5'-diphospho)-2-C-methyl-D-erythritol + ADP + H+  (cytosol)
   Genes: ispE

44. 2-C-methyl-D-erythritol 2,4-cyclodiphosphate synthase, EC 4.6.1.12
   2-phospho-4-(cytidine 5'-diphospho)-2-C-methyl-D-erythritol → 2-C-methyl-D-erythritol 2,4-cyclodiphosphate + CMP  (cytosol)
   Genes: ispF

45. 2C-methyl-D-erythritol 2,4 cyclodiphosphate dehydratase
   2-C-methyl-D-erythritol 2,4-cyclodiphosphate + 2 Flavodoxin reduced + H+ → 2 Flavodoxin semi oxidized + 1-hydroxy-2-methyl-2-(E)-butenyl 4-diphosphate + H2O  (cytosol)
   Genes: (ispG and fldB) or (ispG and fldA)

46. 1-hydroxy-2-methyl-2-(E)-butenyl 4-diphosphate reductase (dmpp), EC 1.17.1.2
   1-hydroxy-2-methyl-2-(E)-butenyl 4-diphosphate + H+ + NADH → Dimethylallyl diphosphate + H2O + NAD+  (cytosol)
   Genes: ispH

47. Dimethylallyltranstransferase, EC 2.5.1.1
   Dimethylallyl diphosphate + Isopentenyl diphosphate → Geranyl diphosphate + Diphosphate  (cytosol)
   Genes: ispA

48. Geranyltranstransferase, EC 2.5.1.10
   Geranyl diphosphate + Isopentenyl diphosphate → Farnesyl diphosphate + Diphosphate  (cytosol)
   Genes: ispA

49. Undecaprenyl diphosphate synthase, EC 2.5.1.31
   Farnesyl diphosphate + 8 Isopentenyl diphosphate → 8 Diphosphate + Undecaprenyl diphosphate  (cytosol)
   Genes: ispU

50. Heme O synthase, EC 2.5.1.-
   Farnesyl diphosphate + H2O + Protoheme → Heme O + Diphosphate  (cytosol)
   Genes: cyoE

51. Octaprenyl pyrophosphate synthase, EC 2.5.1.90
   Farnesyl diphosphate + 5 Isopentenyl diphosphate → All-trans-Octaprenyl diphosphate + 5 Diphosphate  (cytosol)
   Genes: ispB

52. Hydroxybenzoate octaprenyltransferase, EC 2.5.1.39
   4-Hydroxybenzoate + All-trans-Octaprenyl diphosphate → 3-Octaprenyl-4-hydroxybenzoate + Diphosphate  (cytosol)
   Genes: ubiA

53. Octaprenyl-hydroxybenzoate decarboxylase, EC 4.1.1.98
   3-Octaprenyl-4-hydroxybenzoate + H+ → 2-Octaprenylphenol + CO2  (cytosol)
   Genes: ubiD

54. 2-Octaprenylphenol hydroxylase (anaerobic)
   2-Octaprenylphenol + 2 ATP + 3 H2O + NAD+ → 2-Octaprenyl-6-hydroxyphenol + 2 ADP + 3 H+ + NADH + 2 Phosphate  (cytosol)

55. 2-octaprenyl-6-hydroxyphenol methylase, EC 2.1.1.222
   2-Octaprenyl-6-hydroxyphenol + S-Adenosyl-L-methionine → 2-Octaprenyl-6-methoxyphenol + S-Adenosyl-L-homocysteine + H+  (cytosol)
   Genes: ubiG

56. 2-octaprenyl-6-methoxyphenol hydroxylase (NADPH)
   2-Octaprenyl-6-methoxyphenol + H+ + NADPH + O2 → 2-Octaprenyl-6-methoxy-1,4-benzoquinol + H2O + NADP+  (cytosol)
   Genes: ubiH

57. 2-Octaprenyl-6-methoxy-benzoquinol methylase, EC 2.1.1.201
   2-Octaprenyl-6-methoxy-1,4-benzoquinol + S-Adenosyl-L-methionine → 2-Octaprenyl-3-methyl-6-methoxy- 1,4-benzoquinol + S-Adenosyl-L-homocysteine + H+  (cytosol)
   Genes: ubiE

58. 2-Octaprenyl-3-methyl-6-methoxy-1,4-benzoquinol hydroxylase (anaerobic)
   2-Octaprenyl-3-methyl-6-methoxy- 1,4-benzoquinol + 2 ATP + 3 H2O + NAD+ → 2-Octaprenyl-3-methyl-5-hydroxy-6-methoxy-1,4-benzoquinol + 2 ADP + 3 H+ + NADH + 2 Phosphate  (cytosol)

59. 3-Dimethylubiquinonol 3-methyltransferase, EC 2.1.1.64
   2-Octaprenyl-3-methyl-5-hydroxy-6-methoxy-1,4-benzoquinol + S-Adenosyl-L-methionine → S-Adenosyl-L-homocysteine + H+ + Ubiquinol-8  (cytosol)
   Genes: ubiG

60. 2-Octaprenyl-3-methyl-6-methoxy-1,4-benzoquinol hydroxylase (NADPHl)
   2-Octaprenyl-3-methyl-6-methoxy- 1,4-benzoquinol + H+ + NADPH + O2 → 2-Octaprenyl-3-methyl-5-hydroxy-6-methoxy-1,4-benzoquinol + H2O + NADP+  (cytosol)
   Genes: ubiF

61. 2-Octaprenylphenol hydroxylase (NADPH)
   2-Octaprenylphenol + H+ + NADPH + O2 → 2-Octaprenyl-6-hydroxyphenol + H2O + NADP+  (cytosol)
   Genes: ubiI

62. 1,4-dihydroxy-2-naphthoate octaprenyltransferase, EC 2.5.1.74
   1,4-Dihydroxy-2-naphthoate + H+ + All-trans-Octaprenyl diphosphate → 2-Demethylmenaquinol 8 + CO2 + Diphosphate  (cytosol)
   Genes: menA

63. S-adenosylmethione:2-demthylmenaquinole methyltransferase (menaquinone 8), EC 2.1.1.163
   2-Demethylmenaquinol 8 + S-Adenosyl-L-methionine → S-Adenosyl-L-homocysteine + H+ + Menaquinol 8  (cytosol)
   Genes: ubiE

64. Isopentenyl-diphosphate D-isomerase, EC 5.3.3.2
   Isopentenyl diphosphate ⇌ Dimethylallyl diphosphate  (cytosol)
   Genes: idi

65. 1-hydroxy-2-methyl-2-(E)-butenyl 4-diphosphate reductase (ipdp), EC 1.17.1.2
   1-hydroxy-2-methyl-2-(E)-butenyl 4-diphosphate + H+ + NADH → H2O + Isopentenyl diphosphate + NAD+  (cytosol)
   Genes: ispH

66. Pyridoxine 5'-phosphate synthase
   1-deoxy-D-xylulose 5-phosphate + NAD+ + O-Phospho-4-hydroxy-L-threonine → CO2 + 2 H2O + H+ + NADH + Pyridoxine 5'-phosphate + Phosphate  (cytosol)
   Genes: pdxJ and pdxA

67. Pyridoxine 5-phosphate phosphatase, EC 3.1.3.74
   H2O + Pyridoxine 5'-phosphate → Phosphate + Pyridoxine  (cytosol)
   Genes: ybhA

68. Pyridoxine kinase, EC 2.7.1.35
   ATP + Pyridoxine → ADP + H+ + Pyridoxine 5'-phosphate  (cytosol)
   Genes: pdxK

69. Pyridoxine 5'-phosphate oxidase, EC 1.4.3.5
   O2 + Pyridoxine 5'-phosphate → Hydrogen peroxide + Pyridoxal 5'-phosphate  (cytosol)
   Genes: pdxH

70. Alanine transaminase
   L-Alanine + Pyridoxal 5'-phosphate → Pyridoxamine 5'-phosphate + Pyruvate  (cytosol)
   Genes: ltaE or glyA

71. Pyridoxamine 5'-phosphate oxidase, EC 1.4.3.5
   H2O + O2 + Pyridoxamine 5'-phosphate → Hydrogen peroxide + Ammonium + Pyridoxal 5'-phosphate  (cytosol)
   Genes: pdxH

72. D-alanine transaminase
   D-Alanine + Pyridoxal 5'-phosphate → Pyridoxamine 5'-phosphate + Pyruvate  (cytosol)
   Genes: glyA or ltaE

73. Hypothetical enyme, EC 3.1.3.74
   H2O + Pyridoxamine 5'-phosphate → Phosphate + Pyridoxamine  (cytosol)

74. Pyridoxamine kinase, EC 2.7.1.35
   ATP + Pyridoxamine → ADP + H+ + Pyridoxamine 5'-phosphate  (cytosol)
   Genes: pdxK

75. Pyridoxal 5-phosphate phosphatase, EC 3.1.3.74
   H2O + Pyridoxal 5'-phosphate → Phosphate + Pyridoxal  (cytosol)
   Genes: cof or yigL or ybhA or umpH

76. Pyridoxal kinase, EC 2.7.1.35
   ATP + Pyridoxal → ADP + H+ + Pyridoxal 5'-phosphate  (cytosol)
   Genes: pdxK or pdxY

77. Pyridoxine 5'-phosphate oxidase (anaerboic
   NAD+ + Pyridoxine 5'-phosphate → H+ + NADH + Pyridoxal 5'-phosphate  (cytosol)

78. Thiazole phosphate synthesis
   ATP + Dehydroglycine + 1-deoxy-D-xylulose 5-phosphate + H+ + IscS with bound sulfur + NADPH → 4-Methyl-5-(2-phosphoethyl)-thiazole + AMP + CO2 + 2 H2O + IscS sulfur acceptor protein + NADP+ + Diphosphate  (cytosol)
   Genes: thiI and thiH and iscS and thiF and thiS

79. ISC Cysteine desulfuration
   L-Cysteine + IscS sulfur acceptor protein → L-Alanine + IscS with bound sulfur  (cytosol)
   Genes: iscS

80. 8-amino-7-oxononanoate synthase, EC 2.3.1.47
   L-Alanine + Pimeloyl-[acyl-carrier protein] → 8-Amino-7-oxononanoate + Acyl carrier protein + CO2  (cytosol)
   Genes: bioF

81. Adenosylmethionine-8-amino-7-oxononanoate transaminase, EC 2.6.1.62
   8-Amino-7-oxononanoate + S-Adenosyl-L-methionine ⇌ S-Adenosyl-4-methylthio-2-oxobutanoate + 7,8-Diaminononanoate  (cytosol)
   Genes: bioA

82. Dethiobiotin synthase, EC 6.3.3.3
   ATP + CO2 + 7,8-Diaminononanoate → ADP + Dethiobiotin + 3 H+ + Phosphate  (cytosol)
   Genes: bioD

83. Biotin synthase
   [2Fe-2S] iron-sulfur cluster + S-Adenosyl-L-methionine + Dethiobiotin → [2Fe-1S] desulfurated iron-sulfur cluster + Biotin + 5'-Deoxyadenosine + H+ + L-Methionine  (cytosol)
   Genes: bioB

84. SUF [2Fe-2S] regeneration
   [2Fe-1S] desulfurated iron-sulfur cluster + ATP + H2O + SufBCD scaffold complex + SufSE with bound sulfur → ADP + 5 H+ + Phosphate + SufBCD with bound [2Fe-2S] cluster + SufSE sulfur acceptor complex  (cytosol)
   Genes: sufS and sufE and sufC and sufD and sufB

85. SUF [2Fe-2S] Transfer
   4 H+ + SufBCD with bound [2Fe-2S] cluster → [2Fe-2S] iron-sulfur cluster + SufBCD scaffold complex  (cytosol)
   Genes: sufC and sufD and sufA and sufB

86. SUF [2Fe-2S] Synthesis
   ATP + FADH2 + 2 Fe2+ + H2O + SufBCD scaffold complex + 2 SufSE with bound sulfur → ADP + FAD + 7 H+ + Phosphate + SufBCD with bound [2Fe-2S] cluster + 2 SufSE sulfur acceptor complex  (cytosol)
   Genes: sufS and sufB and sufD and sufC and sufE

87. SUF [2Fe-2S] Synthesis II
   ATP + FADH2 + 2 Fe2+ + H2O + SufBCD with bound [2Fe-2S] cluster + 2 SufSE with bound sulfur → ADP + FAD + 7 H+ + Phosphate + SufBCD with two bound [2Fe-2S] clusters + 2 SufSE sulfur acceptor complex  (cytosol)
   Genes: sufS and sufB and sufD and sufC and sufE

88. SUF [4Fe-4S] Reduction
   FADH2 + 2 H+ + SufBCD with two bound [2Fe-2S] clusters → FAD + SufBCD with bound [4Fe-4S] cluster  (cytosol)
   Genes: sufC and sufD and sufB

89. SUF [4Fe-4S] Transfer
   4 H+ + SufBCD with bound [4Fe-4S] cluster → [4Fe-4S] iron-sulfur cluster + SufBCD scaffold complex  (cytosol)
   Genes: sufC and sufD and sufA and sufB

90. Lipoate synthase
   [4Fe-4S] iron-sulfur cluster + 2 S-Adenosyl-L-methionine + H+ + NAD+ + Octanoate (protein bound) → [2Fe-2S] iron-sulfur cluster + 2 5'-Deoxyadenosine + 2 Fe2+ + Lipoate (protein bound) + 2 L-Methionine + NADH  (cytosol)
   Genes: lipA

91. 5'-deoxyadenosine nuclosidase
   5'-Deoxyadenosine + H2O → 5'-deoxyribose + Adenine  (cytosol)
   Genes: mtn

92. Ferrochelatase, EC 4.99.1.1
   Fe2+ + Protoporphyrin → 2 H+ + Protoheme  (cytosol)
   Genes: hemH or yfeX or efeB

93. Sirohydrochlorin ferrochelatase, EC 4.99.1.4
   Fe2+ + Sirohydrochlorin → 3 H+ + Siroheme  (cytosol)
   Genes: cysG

94. ISC [2Fe-2S] Synthesis
   FADH2 + 2 Fe2+ + 2 IscS with bound sulfur + IscU scaffold protein → FAD + 6 H+ + 2 IscS sulfur acceptor protein + IscU with bound [2Fe-2S] cluster  (cytosol)
   Genes: iscS and iscU

95. ISC [2Fe-2S] Transfer
   4 H+ + IscU with bound [2Fe-2S] cluster → [2Fe-2S] iron-sulfur cluster + IscU scaffold protein  (cytosol)
   Genes: iscU and iscA

96. ISC [2Fe-2S] regeneration
   [2Fe-1S] desulfurated iron-sulfur cluster + IscS with bound sulfur + IscU scaffold protein → 4 H+ + IscS sulfur acceptor protein + IscU with bound [2Fe-2S] cluster  (cytosol)
   Genes: iscU and iscS

97. ISC [2Fe-2S] Synthesis II
   FADH2 + 2 Fe2+ + 2 IscS with bound sulfur + IscU with bound [2Fe-2S] cluster → FAD + 6 H+ + 2 IscS sulfur acceptor protein + IscU with two bound [2Fe-2S] clusters  (cytosol)
   Genes: iscS and iscU

98. ISC [4Fe-4S] Reduction
   FADH2 + 2 H+ + IscU with two bound [2Fe-2S] clusters → FAD + IscU with bound [4Fe-4S] cluster  (cytosol)
   Genes: iscU

99. ISC [4Fe-4S] Transfer
   4 H+ + IscU with bound [4Fe-4S] cluster → [4Fe-4S] iron-sulfur cluster + IscU scaffold protein  (cytosol)
   Genes: iscU and iscA

100. Iron-sulfur cluster damage (peroxide, spontaneous)
   2 [4Fe-4S] iron-sulfur cluster + Hydrogen peroxide + 2 H+ → 2 [3Fe-4S] damaged iron-sulfur cluster + 2 Iron (Fe3+) + 2 H2O  (cytosol)
   Genes: none (spontaneous)

101. Iron-sulfur cluster repair
   [3Fe-4S] damaged iron-sulfur cluster + Fe2+ → [4Fe-4S] iron-sulfur cluster  (cytosol)
   Genes: ytfE

102. Iron-sulfur cluster damage (nitrous oxide, spontaneous)
   2 [4Fe-4S] iron-sulfur cluster + 2 H+ + 2 Nitric oxide → 2 [3Fe-4S] damaged iron-sulfur cluster + 2 Iron (Fe3+) + H2O + Nitrous oxide  (cytosol)
   Genes: none (spontaneous)

103. Fe(III) reduction
   FADH2 + 2 Iron (Fe3+) → FAD + 2 Fe2+ + 2 H+  (cytosol)
   Genes: fre

104. SUF Cysteine desulfuration
   L-Cysteine + SufSE sulfur acceptor complex → L-Alanine + SufSE with bound sulfur  (cytosol)
   Genes: sufS and sufE

105. MoaD sulfuration (nadh, assumed)
   IscS with bound sulfur + MoaD Protein with bound AMP + NADH → AMP + IscS sulfur acceptor protein + MoaD Protein with thiocarboxylate + NAD+  (cytosol)
   Genes: moaD and iscS

106. Molybdopterin synthase
   Cyclic pyranopterin monophosphate + Copper + 2 MoaD Protein with thiocarboxylate → 5 H+ + 2 MoaD Protein with carboxylate + Molybdopterin  (cytosol)
   Genes: moaE and moaD

107. Molybdopterin synthase sulfurylase
   ATP + H+ + MoaD Protein with carboxylate → MoaD Protein with bound AMP + Diphosphate  (cytosol)
   Genes: moeB

108. Molybdopterin adenylyltransferase, EC 2.7.7.75
   ATP + H+ + Molybdopterin → Adenylated molybdopterin + Diphosphate  (cytosol)
   Genes: mog

109. Bis-molybdenum cofactor synthase
   Molybdenum cofactor + Adenylated molybdopterin → AMP + Bis-molybdenum cofactor + Copper  (cytosol)
   Genes: moeA

110. Bis-molybdopterin guanine dinucleotide synthase (single GDP)
   Bis-molybdenum cofactor + GTP + H+ → Bis-molybdopterin mono-guanine dinucleotide + Diphosphate  (cytosol)
   Genes: mobA or (mobA and mobB)

111. Bis-molybdopterin guanine dinucleotide synthase
   Bis-molybdopterin mono-guanine dinucleotide + GTP + H+ → Bis-molybdopterin guanine dinucleotide + Diphosphate  (cytosol)
   Genes: (mobA and mobB) or mobA

112. Tungsten bispterin cofactor synthase
   Adenylated molybdopterin + Tungsten binding cofactor → AMP + Tungsten bispterin cofactor + Copper  (cytosol)
   Genes: moeA

113. Tungsten bispterin guanine dinucleotide synthase (single GDP)
   Tungsten bispterin cofactor + GTP + H+ → Tungsten bispterin cofactor mono-guanine dinucleotide + Diphosphate  (cytosol)
   Genes: (mobA and mobB) or mobA

114. Tungsten bispterin guanine dinucleotide synthase
   Tungsten bispterin cofactor mono-guanine dinucleotide + GTP + H+ → Tungsten bispterin cofactor guanine dinucleotide + Diphosphate  (cytosol)
   Genes: (mobA and mobB) or mobA

115. Tungsten pterin cofactor synthase
   2 H+ + Adenylated molybdopterin + Tungstate → AMP + Copper + H2O + Tungsten binding cofactor  (cytosol)
   Genes: moeA

116. Molybdenum cofactor synthase
   2 H+ + Molybdate + Adenylated molybdopterin → AMP + Copper + H2O + Molybdenum cofactor  (cytosol)
   Genes: moeA

117. Molybdopterin guanine dinucleotide synthase
   GTP + H+ + Molybdenum cofactor → Molybdopterin guanine dinucleotide + Diphosphate  (cytosol)
   Genes: (mobA and mobB) or mobA

118. Molybdopterin cytidine dinucleotide synthase
   CTP + H+ + Molybdenum cofactor → Molybdopterin cytosine dinucleotide + Diphosphate  (cytosol)
   Genes: mocA

119. 2-succinyl-5-enolpyruvyl-6-hydroxy-3-cyclohexene-1-carboxylate synthase, EC 2.2.1.9
   2-Oxoglutarate + H+ + Isochorismate → 2-succinyl-5-enolpyruvyl-6-hydroxy-3-cyclohexene-1-carboxylate + CO2  (cytosol)
   Genes: menD

120. 2-succinyl-6-hydroxy-2,4-cyclohexadiene 1-carboxylate synthase, EC 4.2.99.20
   2-succinyl-5-enolpyruvyl-6-hydroxy-3-cyclohexene-1-carboxylate → 2-Succinyl-6-hydroxy-2,4-cyclohexadiene-1-carboxylate + Pyruvate  (cytosol)
   Genes: menH

121. O-succinylbenzoate-CoA synthase, EC 4.2.1.113
   2-Succinyl-6-hydroxy-2,4-cyclohexadiene-1-carboxylate → H2O + O-Succinylbenzoate  (cytosol)
   Genes: menC

122. O-succinylbenzoate-CoA ligase, EC 6.2.1.26
   ATP + CoA + O-Succinylbenzoate → AMP + Diphosphate + O-Succinylbenzoyl-CoA  (cytosol)
   Genes: menE

123. 1,4-dihydroxy-2-napthoyl-CoA synthase
   H+ + O-Succinylbenzoyl-CoA → 1,4-dihydroxy-2-napthoyl-CoA + H2O  (cytosol)
   Genes: menB

124. 1,4-dihydroxy-2-napthoyl-CoA thioesterase
   1,4-dihydroxy-2-napthoyl-CoA + H2O → CoA + 1,4-Dihydroxy-2-naphthoate + H+  (cytosol)
   Genes: menI

125. Isochorismate synthase, EC 5.4.4.2
   Chorismate → Isochorismate  (cytosol)
   Genes: entC

126. GTP cyclohydrolase II (25drapp), EC 3.5.4.25
   GTP + 3 H2O → 2,5-Diamino-6-(ribosylamino)-4-(3H)-pyrimidinone 5'-phosphate + Formate + 2 H+ + Diphosphate  (cytosol)
   Genes: ribA

127. Diaminohydroxyphosphoribosylaminopryrimidine deaminase (25drapp), EC 3.5.4.26
   2,5-Diamino-6-(ribosylamino)-4-(3H)-pyrimidinone 5'-phosphate + H2O + H+ → 5-Amino-6-(5'-phosphoribosylamino)uracil + Ammonium  (cytosol)
   Genes: ribD

128. 5-amino-6-(5-phosphoribosylamino)uracil reductase, EC 1.1.1.193
   5-Amino-6-(5'-phosphoribosylamino)uracil + H+ + NADPH → 5-Amino-6-(5'-phosphoribitylamino)uracil + NADP+  (cytosol)
   Genes: ribD

129. Pyrimidine phosphatase, EC 3.1.3.104, 3.1.3.-
   5-Amino-6-(5'-phosphoribitylamino)uracil + H2O → 4-(1-D-Ribitylamino)-5-aminouracil + Phosphate  (cytosol)
   Genes: ybjI or yigB

130. 4-amino-4-deoxychorismate synthase, EC 2.6.1.85
   Chorismate + L-Glutamine → 4-amino-4-deoxychorismate + L-Glutamate  (cytosol)
   Genes: pabB and pabA

131. 4-aminobenzoate synthase, EC 4.1.3.38
   4-amino-4-deoxychorismate → 4-Aminobenzoate + H+ + Pyruvate  (cytosol)
   Genes: pabC or ubiC

132. Dihydropteroate synthase, EC 2.5.1.15
   4-Aminobenzoate + 6-hydroxymethyl-dihydropterin pyrophosphate → Dihydropteroate + Diphosphate  (cytosol)
   Genes: folP

133. Dihydrofolate synthase, EC 6.3.2.12, 6.3.2.17
   ATP + Dihydropteroate + L-Glutamate → ADP + 7,8-Dihydrofolate + H+ + Phosphate  (cytosol)
   Genes: folC

134. Dihydrofolate reductase, EC 1.5.1.3
   7,8-Dihydrofolate + H+ + NADPH ⇌ NADP+ + 5,6,7,8-Tetrahydrofolate  (cytosol)
   Genes: folM or folA

135. P-aminobenzoyl-glutamate hydrolase
   4-aminobenzoyl-glutamate + H2O ⇌ 4-Aminobenzoate + L-Glutamate  (cytosol)
   Genes: abgB and abgA

136. Glutamyl-tRNA synthetase, EC 6.1.1.17, 6.1.1.24
   ATP + L-Glutamate + TRNA (Glu) → AMP + L-Glutamyl-tRNA(Glu) + Diphosphate  (cytosol)
   Genes: gltX

137. Glutamyl-tRNA reductase, EC 1.2.1.70
   L-Glutamyl-tRNA(Glu) + H+ + NADPH → L-Glutamate 1-semialdehyde + NADP+ + TRNA (Glu)  (cytosol)
   Genes: hemA

138. Glutamate-1-semialdehyde aminotransferase, EC 5.4.3.8
   L-Glutamate 1-semialdehyde ⇌ 5-Amino-4-oxopentanoate  (cytosol)
   Genes: hemL

139. Porphobilinogen synthase, EC 4.2.1.24
   2 5-Amino-4-oxopentanoate → 2 H2O + H+ + Porphobilinogen  (cytosol)
   Genes: hemB

140. Hydroxymethylbilane synthase, EC 2.5.1.61, 4.3.1.8
   H2O + 4 Porphobilinogen → Hydroxymethylbilane + 4 Ammonium  (cytosol)
   Genes: hemC

141. Uroporphyrinogen-III synthase, EC 4.2.1.75
   Hydroxymethylbilane → H2O + Uroporphyrinogen III  (cytosol)
   Genes: hemD

142. Uroporphyrinogen decarboxylase (uroporphyrinogen III), EC 4.1.1.37
   4 H+ + Uroporphyrinogen III → 4 CO2 + Coproporphyrinogen III  (cytosol)
   Genes: hemE

143. Coproporphyrinogen oxidase (O2 required), EC 1.3.3.3
   Coproporphyrinogen III + 2 H+ + O2 → 2 CO2 + 2 H2O + Protoporphyrinogen IX  (cytosol)
   Genes: hemF

144. Protoporphyrinogen oxidase (aerobic), EC 1.3.3.4
   1.5 O2 + Protoporphyrinogen IX → 3 H2O + Protoporphyrin  (cytosol)
   Genes: hemG

145. Protoporphyrinogen oxidase (anaerobic), EC 1.3.3.4
   3 Fumarate + Protoporphyrinogen IX → Protoporphyrin + 3 Succinate  (cytosol)
   Genes: hemG

146. Oxygen Independent coproporphyrinogen-III oxidase, EC 1.3.98.3, 1.3.99.22
   2 S-Adenosyl-L-methionine + Coproporphyrinogen III → 2 CO2 + 2 5'-Deoxyadenosine + 2 L-Methionine + Protoporphyrinogen IX  (cytosol)
   Genes: hemN

147. Uroporphyrinogen methyltransferase, EC 2.1.1.107
   2 S-Adenosyl-L-methionine + Uroporphyrinogen III → 2 S-Adenosyl-L-homocysteine + Dihydrosirohydrochlorin + H+  (cytosol)
   Genes: cysG

148. Sirohydrochlorin dehydrogenase (NAD), EC 1.3.1.76
   Dihydrosirohydrochlorin + NAD+ → H+ + NADH + Sirohydrochlorin  (cytosol)
   Genes: cysG

149. O-Phospho-4-hydroxy-L-threonine:2-oxoglutarate aminotransferase, EC 2.6.1.52
   L-Glutamate + 2-Oxo-3-hydroxy-4-phosphobutanoate ⇌ 2-Oxoglutarate + O-Phospho-4-hydroxy-L-threonine  (cytosol)
   Genes: serC

150. Gamma-glutamylcysteine synthetase, EC 6.3.2.2
   ATP + L-Cysteine + L-Glutamate → ADP + Gamma-L-Glutamyl-L-cysteine + H+ + Phosphate  (cytosol)
   Genes: gshA

151. Glutathione synthetase, EC 6.3.2.3
   ATP + Gamma-L-Glutamyl-L-cysteine + Glycine → ADP + Reduced glutathione + H+ + Phosphate  (cytosol)
   Genes: gshB

152. FAD reductase, EC 1.5.1.37, 1.5.1.36, 1.5.1.45
   FAD + H+ + NADH → FADH2 + NAD+  (cytosol)
   Genes: fre

153. GTP diphosphokinase, EC 2.7.6.5
   ATP + GTP → AMP + Guanosine 3'-diphosphate 5'-triphosphate + H+  (cytosol)
   Genes: relA

154. Guanosine-5'-triphosphate,3'-diphosphate diphosphatase, EC 3.6.1.40, 3.6.1.11
   Guanosine 3'-diphosphate 5'-triphosphate + H2O → H+ + Phosphate + Guanosine 3',5'-bis(diphosphate)  (cytosol)
   Genes: gpp

155. Guanosine-3',5'-bis(diphosphate) 3'-diphosphatase, EC 3.1.7.2
   H2O + Guanosine 3',5'-bis(diphosphate) → GDP + Diphosphate  (cytosol)
   Genes: spoT

156. Guanosine 3'-diphosphate 5'-triphosphate 3'-diphosphatase, EC 3.1.7.2
   Guanosine 3'-diphosphate 5'-triphosphate + H2O → GTP + Diphosphate  (cytosol)
   Genes: spoT

157. NAD nucleosidase, EC 3.5.1.-, 3.2.2.5, 3.2.2.6
   H2O + NAD+ → ADPribose + H+ + Nicotinamide  (cytosol)

158. Hydroxyethylthiazole kinase, EC 2.7.1.50
   4-Methyl-5-(2-hydroxyethyl)-thiazole + ATP → 4-Methyl-5-(2-phosphoethyl)-thiazole + ADP + H+  (cytosol)
   Genes: thiM

159. Acyl-carrier protein synthase, EC 2.7.8.7
   Apoprotein + CoA → Acyl carrier protein + H+ + Adenosine 3',5'-bisphosphate  (cytosol)
   Genes: acpS or acpT

160. Aspartate 1-decarboxylase, EC 4.1.1.15, 4.1.1.11
   L-Aspartate + H+ → Beta-Alanine + CO2  (cytosol)
   Genes: panD

161. Pantothenate synthase, EC 6.3.2.1
   Beta-Alanine + ATP + (R)-Pantoate → AMP + H+ + (R)-Pantothenate + Diphosphate  (cytosol)
   Genes: panC

162. Pantothenate kinase, EC 2.7.1.33
   ATP + (R)-Pantothenate → D-4'-Phosphopantothenate + ADP + H+  (cytosol)
   Genes: coaA

163. Phosphopantothenate-cysteine ligase, EC 6.3.2.5
   D-4'-Phosphopantothenate + CTP + L-Cysteine → N-((R)-4-Phosphopantothenoyl)-L-cysteine + CMP + H+ + Diphosphate  (cytosol)
   Genes: dfp

164. Phosphopantothenoylcysteine decarboxylase, EC 4.1.1.36
   N-((R)-4-Phosphopantothenoyl)-L-cysteine + H+ → CO2 + Pantetheine 4'-phosphate  (cytosol)
   Genes: dfp

165. Pantetheine-phosphate adenylyltransferase, EC 2.7.7.3
   ATP + H+ + Pantetheine 4'-phosphate → Dephospho-CoA + Diphosphate  (cytosol)
   Genes: coaD

166. Dephospho-CoA kinase, EC 2.7.1.24
   ATP + Dephospho-CoA → ADP + CoA + H+  (cytosol)
   Genes: coaE

167. Triphosphoribosyl-dephospho-CoA synthase, EC 2.4.2.52
   ATP + Dephospho-CoA → 2'-(5''-triphosphoribosyl)-3'-dephospho-CoA + Adenine  (cytosol)
   Genes: citG

168. NAD synthase (nh3), EC 6.3.5.1, 6.3.1.5
   ATP + Deamino-NAD+ + Ammonium → AMP + H+ + NAD+ + Diphosphate  (cytosol)
   Genes: nadE

169. 1-Deoxy-D-xylulose kinase, EC 2.7.1
   ATP + 1-deoxy-D-xylulose → ADP + 1-deoxy-D-xylulose 5-phosphate + H+  (cytosol)
   Genes: xylB

170. 3-methyl-2-oxobutanoate hydroxymethyltransferase, EC 2.1.2.11
   3-Methyl-2-oxobutanoate + H2O + 5,10-Methylenetetrahydrofolate → 2-Dehydropantoate + 5,6,7,8-Tetrahydrofolate  (cytosol)
   Genes: panB

171. 2-dehydropantoate 2-reductase, EC 1.1.1.169
   2-Dehydropantoate + H+ + NADPH → NADP+ + (R)-Pantoate  (cytosol)
   Genes: panE or ilvC

172. Thiamine kinase, EC 2.7.1.89
   ATP + Thiamin → ADP + H+ + Thiamin monophosphate  (cytosol)
   Genes: thiK

173. Chorismate pyruvate lyase, EC 4.1.3.40
   Chorismate → 4-Hydroxybenzoate + Pyruvate  (cytosol)
   Genes: ubiC or pabC

174. Biotin sulfoxide reductase, EC 1.-.-.-
   D-biotin d-sulfoxide + H+ + NADPH → Biotin + H2O + NADP+  (cytosol)
   Genes: bisC

175. Biotin sulfoxide reductase
   D-biotin d-sulfoxide + H+ + NADH → Biotin + H2O + NAD+  (cytosol)
   Genes: bisC

176. GTP cyclohydrolase I, EC 3.5.4.16
   GTP + H2O → 2-Amino-4-hydroxy-6-(erythro-1,2,3-trihydroxypropyl)dihydropteridine triphosphate + Formate + H+  (cytosol)
   Genes: folE

177. Dihydroneopterin triphosphate pyrophosphatase, EC 3.6.1.67
   2-Amino-4-hydroxy-6-(erythro-1,2,3-trihydroxypropyl)dihydropteridine triphosphate + H2O → Dihydroneopterin monophosphate + H+ + Diphosphate  (cytosol)
   Genes: nudB or mutT

178. Dihydroneopterin monophosphate dephosphorylase, EC 3.6.1.-
   Dihydroneopterin monophosphate + H2O → Dihydroneopterin + Phosphate  (cytosol)

179. Dihydroneopterin epimerase
   Dihydroneopterin ⇌ Dihydromonapterin  (cytosol)
   Genes: folB

180. Dihydromonapterin reductase
   Dihydromonapterin + H+ + NADPH → NADP+ + Tetrahydromonapterin  (cytosol)
   Genes: folM

181. Dihydroneopterin aldolase reversible, EC 4.1.2.25
   Dihydroneopterin ⇌ 6-hydroxymethyl dihydropterin + Glycolaldehyde  (cytosol)
   Genes: folB

182. 6-hydroxymethyl-dihydropterin pyrophosphokinase, EC 2.7.6.3
   6-hydroxymethyl dihydropterin + ATP → 6-hydroxymethyl-dihydropterin pyrophosphate + AMP + H+  (cytosol)
   Genes: folK

183. Dihydroneopterin triphosphate 2'-epimerase, EC 5.1.99.
   2-Amino-4-hydroxy-6-(erythro-1,2,3-trihydroxypropyl)dihydropteridine triphosphate ⇌ Dihydromonapterin-triphosphate  (cytosol)
   Genes: folX

184. 6-carboxy-5,6,7,8-tetrahydropterin synthase, EC 4.1.2.50
   2-Amino-4-hydroxy-6-(erythro-1,2,3-trihydroxypropyl)dihydropteridine triphosphate + H2O → Acetaldehyde + 6-carboxy-5,6,7,8-tetrahydropterin + H+ + Inorganic triphosphate  (cytosol)
   Genes: queD

185. 7-deaza-7-carboxyguanine synthase, EC 4.3.99.3
   6-carboxy-5,6,7,8-tetrahydropterin + H+ → 7-deaza-7-carboxyguanine + Ammonium  (cytosol)

186. 7-cyano-7-carbaguanine synthase, EC 6.3.4.20
   ATP + 7-deaza-7-carboxyguanine + Ammonium → ADP + H2O + H+ + Phosphate + 7-cyano-7-carbaguanine  (cytosol)
   Genes: queC

187. 7-cyano-7-deazaguanine reductase, EC 1.7.1.13
   3 H+ + 2 NADPH + 7-cyano-7-carbaguanine → 2 NADP+ + 7-aminomethyl-7-deazaguanine  (cytosol)
   Genes: queF

188. L-aspartate oxidase
   L-Aspartate + Ubiquinone-8 → H+ + Iminoaspartate + Ubiquinol-8  (cytosol)
   Genes: nadB

189. Quinolinate synthase, EC 2.5.1.72
   Dihydroxyacetone phosphate + Iminoaspartate → 2 H2O + Phosphate + Quinolinate  (cytosol)
   Genes: nadA

190. Nicotinate-nucleotide diphosphorylase (carboxylating), EC 2.4.2.19
   2 H+ + 5-Phospho-alpha-D-ribose 1-diphosphate + Quinolinate → CO2 + Nicotinate D-ribonucleotide + Diphosphate  (cytosol)
   Genes: nadC

191. L-aspartate oxidase, EC 1.5.99
   L-Aspartate + Fumarate → H+ + Iminoaspartate + Succinate  (cytosol)
   Genes: nadB

192. L-aspartate oxidase
   L-Aspartate + Menaquinone 8 → H+ + Iminoaspartate + Menaquinol 8  (cytosol)
   Genes: nadB

193. L-aspartate oxidase, EC 1.4.3.16
   L-Aspartate + O2 → Hydrogen peroxide + H+ + Iminoaspartate  (cytosol)
   Genes: nadB

194. 2,3-dihydroxybenzoylserine hydrolase
   2,3-dihydroxybenzoylserine + H2O → 2,3-Dihydroxybenzoate + L-Serine  (cytosol)

195. (L-seryl)adenylate synthase
   ATP + H+ + L-Serine ⇌ Diphosphate + L-seryl-AMP  (cytosol)
   Genes: entF

196. GDP diphosphokinase, EC 2.7.6.5
   ATP + GDP → AMP + H+ + Guanosine 3',5'-bis(diphosphate)  (cytosol)
   Genes: relA or spoT

197. NADP phosphatase, EC 3.1.3.2, 3.1.3.-, 3.1.3.1
   H2O + NADP+ → NAD+ + Phosphate  (cytosol)

198. Erythrose 4-phosphate dehydrogenase, EC 1.2.1.72
   D-Erythrose 4-phosphate + H2O + NAD+ ⇌ 4-Phospho-D-erythronate + 2 H+ + NADH  (cytosol)
   Genes: epd or gapA

199. Erythronate 4-phosphate (4per) dehydrogenase, EC 1.1.1.290
   4-Phospho-D-erythronate + NAD+ ⇌ H+ + NADH + 2-Oxo-3-hydroxy-4-phosphobutanoate  (cytosol)
   Genes: pdxB

200. 4-amino-2-methyl-5-phosphomethylpyrimidine synthetase
   5-amino-1-(5-phospho-D-ribosyl)imidazole + H2O + NAD+ → 4-Amino-2-methyl-5-phosphomethylpyrimidine + 2 Formate + 3 H+ + NADH  (cytosol)
   Genes: thiC

201. FAD reductase, EC 1.5.1.45, 1.5.1.30
   FAD + H+ + NADPH → FADH2 + NADP+  (cytosol)
   Genes: cysJ and cysI

202. Glutathione hydralase (periplasmic), EC 3.4.19.13
   Reduced glutathione + H2O → Cys Gly + L-Glutamate  (periplasm)
   Genes: ggt

203. Malonyl-CoA methyltransferase
   S-Adenosyl-L-methionine + Malonyl CoA → S-Adenosyl-L-homocysteine + Malonyl-CoA methyl ester  (cytosol)
   Genes: bioC

204. 3-Oxo-glutaryl-[ACP] methyl ester synthase
   H+ + Malonyl-[acyl-carrier protein] + Malonyl-CoA methyl ester → CO2 + CoA + 3-Oxo-glutaryl-[acyl-carrier protein] methyl ester  (cytosol)
   Genes: fabH

205. 3-Oxo-glutaryl-[ACP] methyl ester reductase
   H+ + NADPH + 3-Oxo-glutaryl-[acyl-carrier protein] methyl ester → 3-Hydroxyglutaryl-[acyl-carrier protein] methyl ester + NADP+  (cytosol)
   Genes: fabG

206. 3-Oxo-glutaryl-[ACP] methyl ester dehydratase, EC 4.2.1.59
   3-Hydroxyglutaryl-[acyl-carrier protein] methyl ester → Enoylglutaryl-[acyl-carrier protein] methyl ester + H2O  (cytosol)
   Genes: fabZ

207. Enoylglutaryl-[ACP] methyl ester reductase, EC 1.3.1.10
   Enoylglutaryl-[acyl-carrier protein] methyl ester + H+ + NADPH → Glutaryl-[acyl-carrier protein] methyl ester + NADP+  (cytosol)
   Genes: fabI

208. 3-Oxo-pimeloyl-[ACP] methyl ester synthase
   Glutaryl-[acyl-carrier protein] methyl ester + H+ + Malonyl-[acyl-carrier protein] → Acyl carrier protein + CO2 + 3-Oxo-pimeloyl-[acyl-carrier protein] methyl ester  (cytosol)
   Genes: fabB

209. 3-Oxo-pimeloyl-[ACP] methyl ester reductase
   H+ + NADPH + 3-Oxo-pimeloyl-[acyl-carrier protein] methyl ester → 3-Hydroxypimeloyl-[acyl-carrier protein] methyl ester + NADP+  (cytosol)
   Genes: fabG

210. 3-Oxo-pimeloyl-[ACP] methyl ester dehydratase, EC 4.2.1.59
   3-Hydroxypimeloyl-[acyl-carrier protein] methyl ester → Enoylpimeloyl-[acyl-carrier protein] methyl ester + H2O  (cytosol)
   Genes: fabZ

211. Enoylpimeloyl-[ACP] methyl ester reductase, EC 1.3.1.10
   Enoylpimeloyl-[acyl-carrier protein] methyl ester + H+ + NADPH → NADP+ + Pimeloyl-[acyl-carrier protein] methyl ester  (cytosol)
   Genes: fabI

212. Pimeloyl-[ACP] methyl ester esterase, EC 3.1.1.85
   H2O + Pimeloyl-[acyl-carrier protein] methyl ester → Methanol + Pimeloyl-[acyl-carrier protein]  (cytosol)
   Genes: bioH

213. Cyclic pyranopterin monophosphate synthase, EC 4.1.99.18
   GTP + H2O → Cyclic pyranopterin monophosphate + Diphosphate  (cytosol)
   Genes: moaC and moaA

214. Lipoyl(octanoyl) transferase
   H+ + Octanoyl-ACP (n-C8:0ACP) → Acyl carrier protein + Octanoate (protein bound)  (cytosol)
   Genes: lipB

215. Lipoate-ATP adenylate transferase, EC 6.3.1.20, 2.7.7.63
   ATP + Lipoate → Lipoyl-AMP + Diphosphate  (cytosol)
   Genes: lplA

216. Lipoyl-adenylate protein ligase
   Lipoyl-AMP → AMP + Lipoate (protein bound)  (cytosol)
   Genes: lplA

217. Tyrosine lyase, EC 4.1.99.19
   S-Adenosyl-L-methionine + NADPH + L-Tyrosine → P-Cresol + 5'-Deoxyadenosine + Dehydroglycine + H+ + L-Methionine + NADP+  (cytosol)
   Genes: thiG

218. Carboxy-S-adenosyl-L-methionine synthase
   S-Adenosyl-L-methionine + Prephenate → Carboxy-S-adenosyl-L-methionine + H2O + Phenylpyruvate  (cytosol)
   Genes: cmoA

219. 4-Hydroxy-L-threonine kinase, EC 2.7.1
   4-Hydroxy-L-threonine + ATP → ADP + H+ + O-Phospho-4-hydroxy-L-threonine  (cytosol)
   Genes: thrB

220. Acid phosphatase (FMN)
   FMN + H2O → Phosphate + Riboflavin  (periplasm)
   Genes: phoA

221. Octanoate non-lipoylated apo domain ligase
   ATP + H+ + Octanoate (n-C8:0) → AMP + Octanoate (protein bound) + Diphosphate  (cytosol)
   Genes: lplA

Genes: ltaE, glyA, ribD, ribB, ribF, ribC, cysG, ybjI, yigB, hemF, gor, ribE, ispA, hemD, hemE, ispU, gltX, thiE, dfp, pdxK, pdxH, serC, nudC, ligA, nadR, nadD, thiD, nadK, menF, menC, entA, entB, hemA, cyoE, cof, yigL, ybhA, umpH, hemL, dxs, ispE, ispF, nadC, ubiG, entC, pdxY, folK, coaD, dxr, ribA, ubiD, pabB, pabA, pabC, ubiC, cobC, fre, relA, hemH, yfeX, efeB, ubiA, coaA, ispB, coaE, thiM, ispH, pncC, pncA, ssuE, cysJ, cysI, acpS, acpT, panD, bioD, gshA, nadE, cobU, cobS, thiL, xylB, pdxJ, pdxA, hemB, entD, panB, thiK, entF, bisC, folE, folC, nadB, folP, nadA, btuR, nudJ, spoT, nudB, mutT, frmA, folX, hemC, ispD, pncB, gpp, folM, folA, cobT, epd, gapA, panE, ilvC, bioA, gshB, hemN, hemG, menE, panC, idi, citG, entE, ubiE, pdxB, mtn, yeiG, frmB, menA, thiC, ggt, bioC, fabH, fabG, fabB, sufS, sufE, sufC, sufD, sufB, mog, moaD, iscS, fabZ, fabI, bioF, queC, bioH, ispG, fldB, fldA, queF, iscU, sufA, moeA, mobA, mobB, folB, iscA, ytfE, bioB, lipA, moeB, moaC, moaA, lipB, lplA, queD, menH, ubiH, abgB, abgA, menD, menB, menI, thiG, thiI, thiH, thiF, thiS, cmoA, thrB, mocA, ubiF, ubiI, phoA, moaE